One subsystem of KBase model GCF_000012305.1, a genome-scale metabolic model of Psychrobacter arcticus 273-4: 5 reactions and 9 genes.
The model file names no subsystems; reactions are grouped by the subsystem or pathway that their identifiers have in BiGG, VMH, KEGG or MetaCyc, so a group may be only a fragment of its pathway.

1. 3-Oxopropanoate:NAD+ oxidoreductase (decarboxylating, CoA-acetylating), EC 1.2.1.18, 1.2.1.27
   NAD + CoA + 3-Oxopropanoate ⇌ NADH + CO2 + Acetyl-CoA  (cytosol)
   Genes: PSYC_RS04685

2. 3-Hydroxypropionyl-CoA hydro-lyase, EC 4.2.1.116, 4.2.1.17
   3-Hydroxypropanoyl-CoA ⇌ H2O + Acrylyl-CoA  (cytosol)
   Genes: PSYC_RS03935 and PSYC_RS01800 and PSYC_RS10005

3. L-aspartate 1-carboxy-lyase (beta-alanine-forming), EC 4.1.1.11, 4.1.1.15
   L-Aspartate + H+ → CO2 + beta-Alanine  (cytosol)
   Genes: PSYC_RS00865

4. 3-aminopropanal:NAD+ oxidoreductase, EC 1.2.1.-, 1.2.1.19, 1.2.1.3
   NADH + 2 H+ + beta-Alanine ⇌ H2O + NAD + 3-Aminopropanal  (cytosol)
   Genes: PSYC_RS06710 and PSYC_RS07000 and PSYC_RS08365

5. (R)-Pantoate:beta-alanine ligase (AMP-forming), EC 6.3.2.1
   ATP + beta-Alanine + Pantoate → PPi + AMP + 2 H+ + PAN  (cytosol)
   Genes: PSYC_RS00600

Genes: PSYC_RS04685, PSYC_RS03935, PSYC_RS01800, PSYC_RS10005, PSYC_RS00865, PSYC_RS06710, PSYC_RS07000, PSYC_RS08365, PSYC_RS00600

Subsystem: beta-Alanine metabolism